Gut microbiome atlas model msp_0017: Citrate cycle (TCA cycle)
Organism: Roseburia intestinalis (metagenomic species pangenome msp_0017)
10 reactions.
The model file names no subsystems; reactions are grouped by the subsystem or pathway that their identifiers have in BiGG, VMH, KEGG or MetaCyc, so a group may be only a fragment of its pathway.

1. Oxalosuccinate:NADP+ oxidoreductase (decarboxylating) (rxn00199), EC 1.1.1.42
   H+ + Oxalosuccinate → CO2 + 2-Oxoglutarate  (cytosol)

2. 2-oxoglutarate:ferredoxin oxidoreductase (decarboxylating) (rxn14048), EC 1.2.7.3
   CoA + 2-Oxoglutarate + 2 Oxidizedferredoxin → CO2 + 2 H+ + Succinyl-CoA + 2 Reducedferredoxin  (cytosol)

3. Pyruvate:carbon-dioxide ligase (ADP-forming) (rxn00250), EC 6.4.1.1
   ATP + Pyruvate + H2CO3 ⇌ ADP + Phosphate + Oxaloacetate + H+  (cytosol)

4. Citrate oxaloacetate-lyase ((pro-3S)-CH2COO- -> acetyl-CoA) (rxn00256), EC 2.3.3.1, 2.3.3.3, 4.1.3.7
   H2O + Acetyl-CoA + Oxaloacetate → CoA + H+ + Citrate  (cytosol)

5. citrate hydro-lyase (rxn00974), EC 4.2.1.3, 4.2.1.4
   Citrate ⇌ H2O + cis-Aconitate  (cytosol)

6. isocitrate hydro-lyase (rxn01388), EC 4.2.1.3
   Isocitrate ⇌ H2O + cis-Aconitate  (cytosol)

7. (S)-Malate hydro-lyase (rxn00799), EC 4.2.1.2
   L-Malate ⇌ H2O + Fumarate  (cytosol)

8. Succinate:ubiquinone oxidoreductase (rxn06109), EC 1.3.5.1
   Succinate + Q ⇌ Fumarate + QH2  (cytosol)

9. Isocitrate:NADP+ oxidoreductase (decarboxylating) (rxn01387), EC 1.1.1.42
   NADPH + H+ + Oxalosuccinate → NADP + Isocitrate  (cytosol)

10. Isocitrate:NAD+ oxidoreductase (decarboxylating) (rxn00505), EC 1.1.1.41, 1.1.1.286
   NAD + Isocitrate → NADH + CO2 + 2-Oxoglutarate  (cytosol)